Valine, leucine and isoleucine degradation in an organism or community that the file does not name
Subsystem of lane122s000534_megahit (franciscozorrilla/soil_auxo), a genome-scale metabolic model of an organism or community that the file does not name. It holds 8 reactions and 5 genes.
The model file names no subsystems; reactions are grouped by the subsystem or pathway that their identifiers have in BiGG, VMH, KEGG or MetaCyc, so a group may be only a fragment of its pathway.

1. 2 Methylprop 2 enoyl CoA  2 Methylbut 2 enoyl CoA, EC 4.2.1.17
   Trans-2-Methylbut-2-enoyl-CoA + H2O → (S)-3-Hydroxy-2-methylbutyryl-CoA  (cytosol)
   Genes: k141_16_flag_0_multi_268_9326_len_143315_23 or k141_16_flag_0_multi_268_9326_len_143315_32
   Rhea 31119, 31120; KEGG R04204; MetaNetX MNXR97894

2. 3 hydroxyacyl CoA dehydrogenase  2 Methylacetoacetyl CoA, EC 1.1.1.178, 1.1.1.35
   (S)-3-Hydroxy-2-methylbutyryl-CoA + NAD+ ⇌ 2-Methyl-3-acetoacetyl-CoA + H+ + NADH  (cytosol)
   Rhea 13281, 13282; KEGG R04203; MetaNetX MNXR100550

3. 2-Methylacetyl-CoA thiolase, EC 2.3.1.16, 2.3.1.9
   2-Methyl-3-acetoacetyl-CoA + CoA → Acetyl-CoA + Propanoyl-CoA  (cytosol)
   Rhea 30719, 30720; KEGG R00927; MetaNetX MNXR95195

4. Methylcrotonoyl-CoA carboxylase, EC 6.4.1.4
   3-Methylbut-2-enoyl-CoA + ATP + Bicarbonate → 3-Methylglutaconyl-CoA + ADP + H+ + Phosphate  (cytosol)
   Genes: k141_14_flag_0_multi_273_9718_len_116165_79
   KEGG R04138; MetaNetX MNXR101411

5. Methylglutaconyl-CoA hydratase, EC 4.2.1.18
   3-Methylglutaconyl-CoA + H2O ⇌ Hydroxymethylglutaryl CoA  (cytosol)
   MetaNetX MNXR101513

6. 2-oxoisovalerate dehydrogenase (acylating; 4-methyl-2-oxopentaoate), EC 1.2.1.25
   4-Methyl-2-oxopentanoate + CoA + NAD+ ⇌ CO2 + Isovaleryl-CoA + NADH  (cytosol)
   Genes: k141_14_flag_0_multi_273_9718_len_116165_80 or k141_22_flag_1_multi_268_0000_len_317126_267
   Rhea 25177, 25178; KEGG R01651; MetaNetX MNXR102172

7. 2-oxoisovalerate dehydrogenase (acylating; 3-methyl-2-oxobutanoate), EC 1.2.1.25
   3-Methyl-2-oxobutanoate + CoA + NAD+ → CO2 + Isobutyryl-CoA + NADH  (cytosol)
   Genes: k141_14_flag_0_multi_273_9718_len_116165_80 or k141_22_flag_1_multi_268_0000_len_317126_267
   Rhea 13997, 13998; KEGG R01210; MetaNetX MNXR102173

8. 2-oxoisovalerate dehydrogenase (acylating; 3-methyl-2-oxopentanoate), EC 1.2.1.25
   (S)-3-Methyl-2-oxopentanoate + CoA + NAD+ → 2-Methylbutanoyl-CoA + CO2 + NADH  (cytosol)
   Genes: k141_14_flag_0_multi_273_9718_len_116165_80 or k141_22_flag_1_multi_268_0000_len_317126_267
   Rhea 30907, 30908; MetaNetX MNXR102174